Xylan Metabolism in an organism or community that the file does not name
Subsystem of SRR9220463.asm1 (Gibbons-Lab/2021_microbiome_course_data), a genome-scale metabolic model of an organism or community that the file does not name. It holds 4 reactions and 1 gene.
The model file names no subsystems; reactions are grouped by the subsystem or pathway that their identifiers have in BiGG, VMH, KEGG or MetaCyc, so a group may be only a fragment of its pathway.

reaction | equation | compartment | EC | gene rule | PMID
GLCURS1: Alpha-glucuronidase, de-branching xylan | H2O + Xylan (4 backbone units, 1 glcur side chain) ⇌ D-Glucuronate + Xylotetraose | cytosol | - | - | -
XYLOS1: Exo-xylosidase | 3 H2O + Xylotetraose ⇌ 4 D-Xylose | cytosol | - | k141_240_118 | -
XYLOS2: Exo-xylosidase | 2 H2O + Xylotriose ⇌ 3 D-Xylose | cytosol | - | k141_240_118 | -
XYLOS3: Exo-xylosidase | H2O + Xylobiose ⇌ 2 D-Xylose | cytosol | - | k141_240_118 | -